# Metabolic pathways - Streptomyces sp. 4F (part 9 of 9)
KEGG pathway strf01100
Organism: Streptomyces sp. 4F (Prokaryotes > Bacteria > Actinomycetota > Streptomyces)
Derived from the reference map by orthology, which does not show that the pathway is active here.

Further reactions:
O-Acetyl-L-homoserine <=> L-Homocysteine. O-Acetyl-L-homoserine + Thiosulfate + Thioredoxin + H+ <=> L-Homocysteine + Sulfite + Thioredoxin disulfide + Acetate (R02026). Catalysed by cystathionine gamma-synthase: ASR50_22655; O-acetylhomoserine (thiol)-lyase: ASR50_31280.
Imidazole-4-acetaldehyde <=> Imidazole-4-acetate. Imidazole-4-acetaldehyde + NAD+ + H2O <=> Imidazole-4-acetate + NADH + H+ (R04065, EC 1.2.1.3). Catalysed by aldehyde dehydrogenase (NAD+): ASR50_08170, ASR50_14955, ASR50_22520.
Mannitol <=> D-Mannitol 1-phosphate. D-Mannitol 1-phosphate + H2O <=> Mannitol + Orthophosphate (R02167, EC 3.1.3.22). Catalysed by mannitol-1-/sugar-/sorbitol-6-phosphatase: ASR50_07415, ASR50_11335.
Nicotinamide-beta-riboside <=> Nicotinamide. Nicotinamide-beta-riboside + Orthophosphate <=> Nicotinamide + alpha-D-Ribose 1-phosphate (R02294, EC 2.4.2.1). Catalysed by purine-nucleoside phosphorylase: ASR50_22540.
Nicotinamide-beta-riboside <=> Nicotinamide D-ribonucleotide. Nicotinamide D-ribonucleotide + H2O <=> Nicotinamide-beta-riboside + Orthophosphate (R02323, EC 3.1.3.5). Catalysed by 5'-nucleotidase: ASR50_18025; 5'-nucleotidase: ASR50_13805.
Nicotinamide D-ribonucleotide <=> NAD+. NAD+ + H2O <=> AMP + Nicotinamide D-ribonucleotide (R00103, EC 3.6.1.22). Catalysed by NAD+ diphosphatase: ASR50_23580.
Nicotinamide D-ribonucleotide <=> NAD+. ATP + Nicotinamide D-ribonucleotide <=> Diphosphate + NAD+ (R00137, EC 2.7.7.18). Catalysed by nicotinate-nucleotide adenylyltransferase: ASR50_12450.
Nicotinamide D-ribonucleotide <=> Nicotinate D-ribonucleotide. Nicotinamide D-ribonucleotide + H2O <=> Nicotinate D-ribonucleotide + Ammonia (R02322, EC 3.5.1.42). Catalysed by nicotinamide-nucleotide amidase: ASR50_26045.
L-Rhamnose <=> L-Rhamnulose (R02437, EC 5.3.1.14). Catalysed by L-rhamnose isomerase / sugar isomerase: ASR50_32235.
L-Rhamnulose <=> L-Rhamnulose 1-phosphate. ATP + L-Rhamnulose <=> ADP + L-Rhamnulose 1-phosphate (R03014, EC 2.7.1.5). Catalysed by rhamnulokinase: ASR50_32225.
Deoxycytidine <=> Deoxyuridine. Deoxycytidine + H2O <=> Deoxyuridine + Ammonia (R02485, EC 3.5.4.5). Catalysed by cytidine deaminase: ASR50_22425, ASR50_33465.
Deoxyuridine <=> dUMP. ATP + Deoxyuridine <=> ADP + dUMP (R02099, EC 2.7.1.21). Catalysed by thymidine kinase: ASR50_26420.
Deoxyuridine <=> dUMP. dUMP + H2O <=> Deoxyuridine + Orthophosphate (R02102, EC 3.1.3.5). Catalysed by 5'-nucleotidase: ASR50_18025; 5'-nucleotidase: ASR50_13805.
Deoxyuridine <=> Uracil. Deoxyuridine + Orthophosphate <=> Uracil + 2-Deoxy-D-ribose 1-phosphate (R02484, EC 2.4.2.4, 2.4.2.1). Catalysed by thymidine phosphorylase: ASR50_22430; purine-nucleoside phosphorylase: ASR50_22540.
beta-D-Fructose 6-phosphate <=> alpha-D-Glucose 6-phosphate. alpha-D-Glucose 6-phosphate <=> beta-D-Fructose 6-phosphate (R02740, EC 5.3.1.9). Catalysed by glucose-6-phosphate isomerase: ASR50_09470, ASR50_29960.
2-Deoxy-D-ribose 5-phosphate <=> D-Glyceraldehyde 3-phosphate. 2-Deoxy-D-ribose 5-phosphate <=> D-Glyceraldehyde 3-phosphate + Acetaldehyde (R01066, EC 4.1.2.4). Catalysed by deoxyribose-phosphate aldolase: ASR50_22525.
2-Deoxy-D-ribose 5-phosphate <=> Deoxyribose. 2-Deoxy-D-ribose 5-phosphate + ADP <=> Deoxyribose + ATP (R02750, EC 2.7.1.15). Catalysed by ribokinase: ASR50_13315.
3-Oxoacyl-[acyl-carrier protein] <=> (3R)-3-Hydroxyacyl-[acyl-carrier protein]. (3R)-3-Hydroxyacyl-[acyl-carrier protein] + NADP+ <=> 3-Oxoacyl-[acyl-carrier protein] + NADPH + H+ (R02767, EC 1.1.1.100). Catalysed by 3-oxoacyl-[acyl-carrier protein] reductase: ASR50_06160, ASR50_06360, ASR50_08785, ASR50_08885, fabG, ASR50_28650, ASR50_29625.
UDP-N-acetylmuramoyl-L-alanine <=> UDP-N-acetylmuramoyl-L-alanyl-D-glutamate. ATP + UDP-N-acetylmuramoyl-L-alanine + D-Glutamate <=> ADP + Orthophosphate + UDP-N-acetylmuramoyl-L-alanyl-D-glutamate (R02783, EC 6.3.2.9). Catalysed by UDP-N-acetylmuramoylalanine--D-glutamate ligase: murD (ASR50_10180).
UDP-N-acetylmuramoyl-L-alanyl-gamma-D-glutamyl-L-lysine <=> UDPMurNAc(oyl-L-Ala-D-gamma-Glu-L-Lys-D-Ala-D-Ala). ATP + UDP-N-acetylmuramoyl-L-alanyl-gamma-D-glutamyl-L-lysine + D-Alanyl-D-alanine <=> ADP + Orthophosphate + UDPMurNAc(oyl-L-Ala-D-gamma-Glu-L-Lys-D-Ala-D-Ala) (R04573, EC 6.3.2.10). Catalysed by UDP-N-acetylmuramoyl-tripeptide--D-alanyl-D-alanine ligase: ASR50_10190.
UDPMurNAc(oyl-L-Ala-D-gamma-Glu-L-Lys-D-Ala-D-Ala) <=> MurAc(oyl-L-Ala-D-gamma-Glu-L-Lys-D-Ala-D-Ala)-diphospho-undecaprenol. UDPMurNAc(oyl-L-Ala-D-gamma-Glu-L-Lys-D-Ala-D-Ala) + di-trans,poly-cis-Undecaprenyl phosphate <=> UMP + MurAc(oyl-L-Ala-D-gamma-Glu-L-Lys-D-Ala-D-Ala)-diphospho-undecaprenol (R05629, EC 2.7.8.13). Catalysed by phospho-N-acetylmuramoyl-pentapeptide-transferase: ASR50_10185.
MurAc(oyl-L-Ala-D-gamma-Glu-L-Lys-D-Ala-D-Ala)-diphospho-undecaprenol <=> Undecaprenyl-diphospho-N-acetylmuramoyl-(N-acetylglucosamine)-L-alanyl-gamma-D-glutamyl-L-lysyl-D-alanyl-D-alanine. MurAc(oyl-L-Ala-D-gamma-Glu-L-Lys-D-Ala-D-Ala)-diphospho-undecaprenol + UDP-N-acetyl-alpha-D-glucosamine <=> Undecaprenyl-diphospho-N-acetylmuramoyl-(N-acetylglucosamine)-L-alanyl-gamma-D-glutamyl-L-lysyl-D-alanyl-D-alanine + UDP (R05662, EC 2.4.1.227). Catalysed by UDP-N-acetylglucosamine--N-acetylmuramyl-(pentapeptide) pyrophosphoryl-undecaprenol N-acetylglucosamine transferase: ASR50_10170.
Undecaprenyl-diphospho-N-acetylmuramoyl-(N-acetylglucosamine)-L-alanyl-gamma-D-glutamyl-L-lysyl-D-alanyl-D-alanine <=> Undecaprenyl-diphospho-N-acetylmuramoyl-(N-acetylglucosamine)-L-alanyl-D-isoglutaminyl-L-lysyl-D-alanyl-D-alanine. ATP + Undecaprenyl-diphospho-N-acetylmuramoyl-(N-acetylglucosamine)-L-alanyl-gamma-D-glutamyl-L-lysyl-D-alanyl-D-alanine + Ammonia <=> ADP + Orthophosphate + Undecaprenyl-diphospho-N-acetylmuramoyl-(N-acetylglucosamine)-L-alanyl-D-isoglutaminyl-L-lysyl-D-alanyl-D-alanine (R05030, EC 6.3.5.13). Catalysed by lipid II isoglutaminyl synthase (glutamine-hydrolysing): ASR50_05875; lipid II isoglutaminyl synthase (glutamine-hydrolysing): ASR50_05870.
XTP <=> Xanthosine 5'-phosphate. XTP + H2O <=> Xanthosine 5'-phosphate + Diphosphate (R02720, EC 3.6.1.66). Catalysed by XTP/dITP diphosphohydrolase: ASR50_14040.
Pantetheine <=> Pantetheine 4'-phosphate. ATP + Pantetheine <=> ADP + Pantetheine 4'-phosphate (R02971, EC 2.7.1.33). Catalysed by type I pantothenate kinase: ASR50_21610; type III pantothenate kinase: ASR50_14780.
UDP-N-acetylmuramoyl-L-alanine <=> UDP-N-acetylmuramate. ATP + UDP-N-acetylmuramate + L-Alanine <=> ADP + Orthophosphate + UDP-N-acetylmuramoyl-L-alanine (R03193, EC 6.3.2.8). Catalysed by UDP-N-acetylmuramate--alanine ligase: ASR50_27565.
O-Acetyl-L-homoserine <=> L-Cystathionine. O-Acetyl-L-homoserine + L-Cysteine <=> L-Cystathionine + Acetate (R03217, EC 2.5.1.48). Catalysed by cystathionine gamma-synthase: ASR50_22655.
4-Trimethylammoniobutanal <=> 4-Trimethylammoniobutanoate. 4-Trimethylammoniobutanal + NAD+ + H2O <=> 4-Trimethylammoniobutanoate + NADH + H+ (R03283, EC 1.2.1.3). Catalysed by aldehyde dehydrogenase (NAD+): ASR50_08170, ASR50_14955, ASR50_22520.
2-Carboxy-2,5-dihydro-5-oxofuran-2-acetate <=> 3-Carboxy-cis,cis-muconate (R03307, EC 5.5.1.2). Catalysed by 3-carboxy-cis,cis-muconate cycloisomerase: ASR50_30195.
3-Carboxy-cis,cis-muconate <=> 3,4-Dihydroxybenzoate. 3,4-Dihydroxybenzoate + Oxygen <=> 3-Carboxy-cis,cis-muconate (R01631, EC 1.13.11.3). Catalysed by protocatechuate 3,4-dioxygenase, alpha subunit: ASR50_30200; protocatechuate 3,4-dioxygenase, beta subunit: ASR50_30205.
3-(2,3-Dihydroxyphenyl)propanoate <=> 2-Hydroxy-6-oxonona-2,4-diene-1,9-dioate. 3-(2,3-Dihydroxyphenyl)propanoate + Oxygen <=> 2-Hydroxy-6-oxonona-2,4-diene-1,9-dioate (R04376, EC 1.13.11.16). Catalysed by 2,3-dihydroxyphenylpropionate 1,2-dioxygenase: mhpB.
2-Carboxy-2,5-dihydro-5-oxofuran-2-acetate <=> 2-Oxo-2,3-dihydrofuran-5-acetate. 2-Carboxy-2,5-dihydro-5-oxofuran-2-acetate <=> 2-Oxo-2,3-dihydrofuran-5-acetate + CO2 (R03470, EC 4.1.1.44). Catalysed by 3-oxoadipate enol-lactonase / 4-carboxymuconolactone decarboxylase: ASR50_28750, ASR50_30190.
2',3'-Cyclic AMP <=> 3'-AMP. 2',3'-Cyclic AMP + H2O <=> 3'-AMP (R03537, EC 3.1.4.16). Catalysed by 2',3'-cyclic-nucleotide 2'-phosphodiesterase / 3'-nucleotidase: ASR50_09845.
3'-AMP <=> Adenosine. 3'-AMP + H2O <=> Adenosine + Orthophosphate (R01562, EC 3.1.3.6). Catalysed by 2',3'-cyclic-nucleotide 2'-phosphodiesterase / 3'-nucleotidase: ASR50_09845.
2',3'-Cyclic UMP <=> 3'-UMP. 2',3'-Cyclic UMP + H2O <=> 3'-UMP (R03538, EC 3.1.4.16). Catalysed by 2',3'-cyclic-nucleotide 2'-phosphodiesterase / 3'-nucleotidase: ASR50_09845.
3'-UMP <=> Uridine. 3'-UMP + H2O <=> Uridine + Orthophosphate (R01877, EC 3.1.3.6). Catalysed by 2',3'-cyclic-nucleotide 2'-phosphodiesterase / 3'-nucleotidase: ASR50_09845.
Carbamate <=> Carbamoyl phosphate. ATP + Carbamate <=> ADP + Carbamoyl phosphate (R01395, EC 6.3.5.5). Catalysed by carbamoyl-phosphate synthase large subunit: carB; carbamoyl-phosphate synthase small subunit: ASR50_07005.
D-Allose 6-phosphate <=> D-Allulose 6-phosphate (R09030, EC 5.3.1.6). Catalysed by ribose 5-phosphate isomerase B: ASR50_05935, ASR50_12705.
L-Selenocysteine <=> L-Alanine + Hydrogen selenide. L-Selenocysteine + Reduced acceptor <=> Hydrogen selenide + L-Alanine + Acceptor (R03599, EC 4.4.1.16). Catalysed by cysteine desulfurase / selenocysteine lyase: ASR50_01835, ASR50_09335.
Phylloquinone <=> Phylloquinol. Phylloquinone + NADH + H+ <=> Phylloquinol + NAD+ (R03816, EC 1.6.5.2). Catalysed by NAD(P)H dehydrogenase (quinone): ASR50_01610; NAD(P)H dehydrogenase (quinone): ASR50_21070, ASR50_21325.
Glutaminyl-tRNA <=> L-Glutamyl-tRNA(Gln). Glutaminyl-tRNA + L-Glutamate + Orthophosphate + ADP <=> L-Glutamyl-tRNA(Gln) + L-Glutamine + ATP + H2O (R03905, EC 6.3.5.7). Catalysed by aspartyl-tRNA(Asn)/glutamyl-tRNA(Gln) amidotransferase subunit A: ASR50_13720, ASR50_24890; aspartyl-tRNA(Asn)/glutamyl-tRNA(Gln) amidotransferase subunit B: ASR50_24900; aspartyl-tRNA(Asn)/glutamyl-tRNA(Gln) amidotransferase subunit C: ASR50_24885.
2',3'-Cyclic CMP <=> 3'-CMP. 2',3'-Cyclic CMP + H2O <=> 3'-CMP (R03929, EC 3.1.4.16). Catalysed by 2',3'-cyclic-nucleotide 2'-phosphodiesterase / 3'-nucleotidase: ASR50_09845.
3'-CMP <=> Cytidine. 3'-CMP + H2O <=> Cytidine + Orthophosphate (R02370, EC 3.1.3.6). Catalysed by 2',3'-cyclic-nucleotide 2'-phosphodiesterase / 3'-nucleotidase: ASR50_09845.
3-Hydroxyisovaleryl-CoA <=> 3-Methylcrotonyl-CoA. 3-Hydroxyisovaleryl-CoA <=> 3-Methylcrotonyl-CoA + H2O (R04137, EC 4.2.1.17). Catalysed by enoyl-CoA hydratase: ASR50_24725; 3-hydroxyacyl-CoA dehydrogenase / enoyl-CoA hydratase / 3-hydroxybutyryl-CoA epimerase: ASR50_30330, ASR50_31105.
Globoside <=> alpha-D-Galactosyl-(1->4)-beta-D-galactosyl-(1->4)-beta-D-glucosyl-(1<->1)-ceramide. alpha-D-Galactosyl-(1->4)-beta-D-galactosyl-(1->4)-beta-D-glucosyl-(1<->1)-ceramide + N-Acetyl-D-galactosamine <=> Globoside + H2O (R04184, EC 3.2.1.52). Catalysed by hexosaminidase: ASR50_14235, ASR50_22280.
alpha-D-Galactosyl-(1->4)-beta-D-galactosyl-(1->4)-beta-D-glucosyl-(1<->1)-ceramide <=> Lactosylceramide. alpha-D-Galactosyl-(1->4)-beta-D-galactosyl-(1->4)-beta-D-glucosyl-(1<->1)-ceramide + H2O <=> D-Galactose + Lactosylceramide (R03618, EC 3.2.1.22). Catalysed by alpha-galactosidase: ASR50_33080.
(2S,3S)-3-Hydroxy-2-methylbutanoyl-CoA <=> 2-Methylacetoacetyl-CoA. (2S,3S)-3-Hydroxy-2-methylbutanoyl-CoA + NAD+ <=> 2-Methylacetoacetyl-CoA + NADH + H+ (R04203, EC 1.1.1.35). Catalysed by 3-hydroxyacyl-CoA dehydrogenase / enoyl-CoA hydratase / 3-hydroxybutyryl-CoA epimerase: ASR50_30330, ASR50_31105.
(2S,3S)-3-Hydroxy-2-methylbutanoyl-CoA <=> 2-Methylbut-2-enoyl-CoA. (2S,3S)-3-Hydroxy-2-methylbutanoyl-CoA <=> 2-Methylbut-2-enoyl-CoA + H2O (R04204, EC 4.2.1.17). Catalysed by enoyl-CoA hydratase: ASR50_24725; 3-hydroxyacyl-CoA dehydrogenase / enoyl-CoA hydratase / 3-hydroxybutyryl-CoA epimerase: ASR50_30330, ASR50_31105.
2-Methylbut-2-enoyl-CoA <=> (S)-2-Methylbutanoyl-CoA. (S)-2-Methylbutanoyl-CoA + Acceptor <=> 2-Methylbut-2-enoyl-CoA + Reduced acceptor (R03172, EC 1.3.8.5, 1.3.8.7). Catalysed by acyl-CoA dehydrogenase: ASR50_08100, ASR50_27055, ASR50_31690; short-chain 2-methylacyl-CoA dehydrogenase: ASR50_13510.
2-Pyrone-4,6-dicarboxylate <=> (1E)-4-Oxobut-1-ene-1,2,4-tricarboxylate. 2-Pyrone-4,6-dicarboxylate + H2O <=> (1E)-4-Oxobut-1-ene-1,2,4-tricarboxylate (R04277, EC 3.1.1.57). Catalysed by 2-pyrone-4,6-dicarboxylate lactonase: ASR50_30550.
(1E)-4-Oxobut-1-ene-1,2,4-tricarboxylate <=> (1E,3E)-4-Hydroxybuta-1,3-diene-1,2,4-tricarboxylate (R07839, EC 5.3.2.8). Catalysed by 4-oxalomesaconate tautomerase: ASR50_30565.
4-Hydroxyphenylethanol <=> 4-Hydroxyphenylacetaldehyde. 4-Hydroxyphenylethanol + NAD+ <=> 4-Hydroxyphenylacetaldehyde + NADH + H+ (R04304, EC 1.1.1.90). Catalysed by aryl-alcohol dehydrogenase: ASR50_01555, ASR50_31070.
4-Carboxy-4-hydroxy-2-oxoadipate <=> (1E)-4-Oxobut-1-ene-1,2,4-tricarboxylate. 4-Carboxy-4-hydroxy-2-oxoadipate <=> (1E)-4-Oxobut-1-ene-1,2,4-tricarboxylate + H2O (R04478, EC 4.2.1.83). Catalysed by 4-oxalmesaconate hydratase: ASR50_30560.
N-Acetyl-D-galactosaminyl-(N-acetylneuraminyl)-D-galactosyl-D-glucosylceramide <=> GM3. N-Acetyl-D-galactosaminyl-(N-acetylneuraminyl)-D-galactosyl-D-glucosylceramide + H2O <=> GM3 + N-Acetyl-D-galactosamine (R04586, EC 3.2.1.52). Catalysed by hexosaminidase: ASR50_14235, ASR50_22280.
GM3 <=> Lactosylceramide. Lactosylceramide + N-Acetylneuraminate <=> GM3 + H2O (R03491, EC 3.2.1.18). Catalysed by sialidase-1: ASR50_28895.
3-(3-Hydroxyphenyl)propanoic acid <=> 3-(2,3-Dihydroxyphenyl)propanoate. 3-(3-Hydroxyphenyl)propanoic acid + Oxygen + NADH + H+ <=> 3-(2,3-Dihydroxyphenyl)propanoate + H2O + NAD+ (R06786, EC 1.14.13.127). Catalysed by 3-(3-hydroxy-phenyl)propionate hydroxylase: ASR50_26120, ASR50_31415.
Phenylpropanoate <=> cis-3-(Carboxy-ethyl)-3,5-cyclo-hexadiene-1,2-diol. Phenylpropanoate + Oxygen + NADH + H+ <=> cis-3-(Carboxy-ethyl)-3,5-cyclo-hexadiene-1,2-diol + NAD+ (R06782, EC 1.14.12.19). Catalysed by 3-phenylpropionate/trans-cinnamate dioxygenase ferredoxin reductase component: ASR50_01260, ASR50_10290, ASR50_11945, ASR50_34185; 3-phenylpropionate/trans-cinnamate dioxygenase ferredoxin component: ASR50_09345.
5-Hydroxyindoleacetaldehyde <=> 5-Hydroxyindoleacetate. 5-Hydroxyindoleacetaldehyde + NAD+ + H2O <=> 5-Hydroxyindoleacetate + H+ + NADH (R04903, EC 1.2.1.3). Catalysed by aldehyde dehydrogenase (NAD+): ASR50_08170, ASR50_14955, ASR50_22520.
Se-Methyl-L-selenocysteine <=> Methaneselenol. Se-Methyl-L-selenocysteine + H2O <=> Pyruvate + Ammonia + Methaneselenol (R09366, EC 4.4.1.1). Catalysed by cystathionine gamma-lyase: ASR50_16985.
L-Selenocysteine <=> L-Selenocystathionine. O-Phosphorylhomoserine + L-Selenocysteine <=> L-Selenocystathionine + Orthophosphate (R04944, EC 2.5.1.48). Catalysed by cystathionine gamma-synthase: ASR50_22655.
L-Selenocystathionine <=> Selenohomocysteine. L-Selenocystathionine + H2O <=> Selenohomocysteine + Ammonia + Pyruvate (R04941, EC 4.4.1.13). Catalysed by cysteine-S-conjugate beta-lyase: ASR50_32660.
Selenohomocysteine <=> L-Selenomethionine. Selenohomocysteine + 5-Methyltetrahydropteroyltri-L-glutamate <=> L-Selenomethionine + Tetrahydropteroyltri-L-glutamate (R09365, EC 2.1.1.13, 2.1.1.14). Catalysed by 5-methyltetrahydrofolate--homocysteine methyltransferase: ASR50_07920; 5-methyltetrahydropteroyltriglutamate--homocysteine methyltransferase: ASR50_31590.
L-Selenomethionine <=> Methaneselenol. L-Selenomethionine + H2O <=> Methaneselenol + Ammonia + 2-Oxobutanoate (R04770, EC 4.4.1.1, 4.4.1.11). Catalysed by cystathionine gamma-lyase: ASR50_16985; methionine-gamma-lyase: ASR50_06145.
L-Selenomethionine <=> Selenomethionyl-tRNA(Met). ATP + L-Selenomethionine + tRNA(Met) <=> AMP + Diphosphate + Selenomethionyl-tRNA(Met) (R04773, EC 6.1.1.10). Catalysed by methionyl-tRNA synthetase: ASR50_16465.
L-Selenocysteine <=> L-Selenocystathionine. O-Succinyl-L-homoserine + L-Selenocysteine <=> L-Selenocystathionine + Succinate (R04946, EC 2.5.1.48). Catalysed by cystathionine gamma-synthase: ASR50_22655.
GA2 <=> Lactosylceramide. GA2 + H2O <=> Lactosylceramide + N-Acetyl-D-galactosamine (R03492, EC 3.2.1.52). Catalysed by hexosaminidase: ASR50_14235, ASR50_22280.
2',3'-Cyclic GMP <=> Guanosine 3'-phosphate. 2',3'-Cyclic GMP + H2O <=> Guanosine 3'-phosphate (R05135, EC 3.1.4.16). Catalysed by 2',3'-cyclic-nucleotide 2'-phosphodiesterase / 3'-nucleotidase: ASR50_09845.
Guanosine 3'-phosphate <=> Guanosine. Guanosine 3'-phosphate + H2O <=> Guanosine + Orthophosphate (R02148, EC 3.1.3.6). Catalysed by 2',3'-cyclic-nucleotide 2'-phosphodiesterase / 3'-nucleotidase: ASR50_09845.
trans-3-Chloroacrylic acid <=> trans-3-Chloroallyl aldehyde. trans-3-Chloroallyl aldehyde + H2O <=> trans-3-Chloroacrylic acid + 2 H+ (R05237, EC 1.2.1.3). Catalysed by aldehyde dehydrogenase (NAD+): ASR50_08170, ASR50_14955, ASR50_22520.
trans-3-Chloroallyl aldehyde <=> trans-3-Chloro-2-propene-1-ol. trans-3-Chloro-2-propene-1-ol + NAD+ <=> trans-3-Chloroallyl aldehyde + NADH + H+ (R05233, EC 1.1.1.1). Catalysed by S-(hydroxymethyl)glutathione dehydrogenase / alcohol dehydrogenase: ASR50_08165; alcohol dehydrogenase, propanol-preferring: ASR50_03195, ASR50_13210, ASR50_32600.
cis-3-Chloroacrylic acid <=> cis-3-Chloroallyl aldehyde. cis-3-Chloroallyl aldehyde + H2O <=> cis-3-Chloroacrylic acid + 2 H+ (R05238, EC 1.2.1.3). Catalysed by aldehyde dehydrogenase (NAD+): ASR50_08170, ASR50_14955, ASR50_22520.
cis-3-Chloroallyl aldehyde <=> cis-3-Chloro-2-propene-1-ol. cis-3-Chloro-2-propene-1-ol + NAD+ <=> cis-3-Chloroallyl aldehyde + NADH + H+ (R05234, EC 1.1.1.1). Catalysed by S-(hydroxymethyl)glutathione dehydrogenase / alcohol dehydrogenase: ASR50_08165; alcohol dehydrogenase, propanol-preferring: ASR50_03195, ASR50_13210, ASR50_32600.
Chloroacetic acid <=> Chloroacetaldehyde. Chloroacetaldehyde + NAD+ + H2O <=> Chloroacetic acid + NADH + H+ (R05286, EC 1.2.1.3). Catalysed by aldehyde dehydrogenase (NAD+): ASR50_08170, ASR50_14955, ASR50_22520.
Chloroacetic acid <=> Glycolate. Chloroacetic acid + H2O <=> Glycolate + Hydrochloric acid (R05287, EC 3.8.1.3). Catalysed by haloacetate dehalogenase: ASR50_20520.
Adipate semialdehyde <=> Adipate. Adipate semialdehyde + NADP+ + H2O <=> Adipate + NADPH + H+ (R05099, EC 1.2.1.4). Catalysed by NADP-dependent aldehyde dehydrogenase: ASR50_09120.
cis-2-Chloro-4-carboxymethylenebut-2-en-1,4-olide <=> 2-Chloromaleylacetate. cis-2-Chloro-4-carboxymethylenebut-2-en-1,4-olide + H2O <=> 2-Chloromaleylacetate (R05511, EC 3.1.1.45). Catalysed by carboxymethylenebutenolidase: ASR50_04085, ASR50_27235.
Cobalt-precorrin 3 <=> Cobalt-precorrin 4. Cobalt-precorrin 3 + S-Adenosyl-L-methionine <=> Cobalt-precorrin 4 + S-Adenosyl-L-homocysteine (R05809, EC 2.1.1.131). Catalysed by precorrin-2 C20-methyltransferase / precorrin-3B C17-methyltransferase: ASR50_31635; cobalt-precorrin 5A hydrolase / cobalt-factor III methyltransferase / precorrin-3B C17-methyltransferase: ASR50_09010.
L-Allothreonine <=> Glycine. L-Allothreonine <=> Glycine + Acetaldehyde (R06171, EC 4.1.2.48). Catalysed by threonine aldolase: ASR50_05445.
(R)-Lipoate <=> Lipoyl-AMP. ATP + (R)-Lipoate <=> Diphosphate + Lipoyl-AMP (R07770, EC 6.3.1.20). Catalysed by lipoate---protein ligase: ASR50_28850.
4-Fluoromuconolactone <=> 2-Maleylacetate. 4-Fluoromuconolactone + H2O <=> 2-Maleylacetate + Hydrofluoric acid (R08121, EC 3.1.1.45). Catalysed by carboxymethylenebutenolidase: ASR50_04085, ASR50_27235.
7,9,12-Decaketide intermediate 4 <=> 7,9,12-Decaketide intermediate 5. 7,9,12-Decaketide intermediate 4 + NADPH + H+ <=> 7,9,12-Decaketide intermediate 5 + NADP+ (R09264, EC 1.1.1.-). Catalysed by ketoreductase: ASR50_01285, ASR50_34160.
1D-chiro-Inositol <=> 1-Keto-D-chiro-inositol. 1D-chiro-Inositol + NAD+ <=> 1-Keto-D-chiro-inositol + NADH + H+ (R09951, EC 1.1.1.369). Catalysed by myo-inositol 2-dehydrogenase / D-chiro-inositol 1-dehydrogenase: ASR50_28680, ASR50_30790, ASR50_30820.
Linamarin <=> Acetone cyanohydrin. Linamarin + H2O <=> Acetone cyanohydrin + beta-D-Glucose (R10040, EC 3.2.1.21). Catalysed by beta-glucosidase: ASR50_25670; beta-glucosidase: ASR50_02775, ASR50_12225, ASR50_13605, ASR50_29615, ASR50_33495.
Propan-2-ol <=> Acetone. Propan-2-ol + NAD+ <=> Acetone + NADH + H+ (R10703, EC 1.1.1.-). Catalysed by alcohol dehydrogenase: ASR50_02190, ASR50_03160, ASR50_03945.
(S)-2-Aminobutanoate <=> 2-Oxobutanoate. (S)-2-Aminobutanoate + 2-Oxoglutarate <=> 2-Oxobutanoate + L-Glutamate (R10991, EC 2.6.1.42). Catalysed by branched-chain amino acid aminotransferase: ASR50_07320, ASR50_25015.
(S)-2-Aminobutanoate <=> gamma-L-Glutamyl-L-2-aminobutyrate. ATP + L-Glutamate + (S)-2-Aminobutanoate <=> ADP + Orthophosphate + gamma-L-Glutamyl-L-2-aminobutyrate (R10993, EC 6.3.2.2). Catalysed by glutamate---cysteine ligase: ASR50_32000.
(R)-Lipoate <=> Enzyme N6-(lipoyl)lysine. ATP + (R)-Lipoate + [Lipoyl-carrier protein]-L-lysine <=> Protein N6-(lipoyl)lysine + AMP + Diphosphate (R11143, EC 6.3.1.20). Catalysed by lipoate---protein ligase: ASR50_28850.
(R)-Lipoate <=> Lipoylprotein. ATP + (R)-Lipoate + Glycine cleavage system H <=> Lipoylprotein + AMP + Diphosphate (R12433, EC 6.3.1.20). Catalysed by lipoate---protein ligase: ASR50_28850.
Dihydrolipoate <=> Dihydrolipoyl-AMP. ATP + Dihydrolipoate <=> Dihydrolipoyl-AMP + Diphosphate (R12434). Catalysed by lipoate---protein ligase: ASR50_28850.
Bilirubin <=> Biliverdin. Bilirubin + Oxidised coenzyme F420-(gamma-Glu)n <=> Biliverdin + Reduced coenzyme F420-(gamma-Glu)n (R12481, EC 1.3.98.-). Catalysed by F420H(2)-dependent biliverdin reductase: ASR50_15620.
Daidzin <=> Daidzein. Daidzin + H2O <=> Daidzein + beta-D-Glucose (R13051, EC 3.2.1.21). Catalysed by beta-glucosidase: ASR50_25670; beta-glucosidase: ASR50_02775, ASR50_12225, ASR50_13605, ASR50_29615, ASR50_33495.
Acyl-[acyl-carrier protein] + Malonyl-[acyl-carrier protein] <=> 3-Oxoacyl-[acyl-carrier protein] + CO2 + Acyl-carrier protein (R02768, EC 2.3.1.179). Catalysed by 3-oxoacyl-[acyl-carrier-protein] synthase II: ASR50_11570, ASR50_24155.

Other genes on the map:
ASR50_19630: stearoyl-CoA 9-desaturase [K00507; EC 1.14.19.1]
ASR50_24305: ATP synthase F0F1 subunit A [K02108]
ASR50_24315: ATP synthase F0F1 subunit B [K02109]
ASR50_24310: ATP synthase subunit C [K02110]
ASR50_24325: ATP synthase subunit alpha [K02111; EC 7.1.2.2, 7.2.2.1]
ASR50_24335: ATP synthase subunit beta [K02112; EC 7.1.2.2, 7.2.2.1]
ASR50_24320: ATP synthase F0F1 subunit delta [K02113]
ASR50_24340: ATP synthase subunit epsilon [K02114]
ASR50_24330: ATP synthase F0F1 subunit gamma [K02115]
ASR50_02680: cytochrome ubiquinol oxidase subunit I [K02274; EC 7.1.1.9]
ASR50_10505: cytochrome ubiquinol oxidase subunit I [K02274; EC 7.1.1.9]
ASR50_23945: cytochrome ubiquinol oxidase subunit I [K02274; EC 7.1.1.9]
ASR50_10510: cytochrome C oxidase subunit II [K02275; EC 7.1.1.9]
ASR50_10485: cytochrome B [K02276; EC 7.1.1.9]
ASR50_23870: glucosamine-6-phosphate deaminase [K02564; EC 3.5.99.6]
ASR50_10200: cell division protein [K03587; EC 3.4.16.4]
ASR50_04280: NADH dehydrogenase [K03885; EC 1.6.5.9]
ASR50_16160: oxidoreductase [K03885; EC 1.6.5.9]
ASR50_17830: NADH dehydrogenase [K03885; EC 1.6.5.9]
ASR50_19810: NADH dehydrogenase [K03885; EC 1.6.5.9]
ASR50_29160: NADH dehydrogenase [K03885; EC 1.6.5.9]
ASR50_10480: cystathionine beta-lyase [K03889; EC 7.1.1.8]
ASR50_10475: ubiquinol-cytochrome C reductase [K03890; EC 7.1.1.8]
ASR50_10470: ubiquinol-cytochrome c reductase cytochrome b subunit [K03891; EC 7.1.1.8]
ASR50_09135: penicillin-binding protein [K05364]
ASR50_16650: penicillin-binding protein [K05364]
ASR50_24120: penicillin-binding protein [K05364]
ASR50_23005: penicillin-binding protein [K05366; EC 2.4.99.28, 3.4.16.4]
ASR50_12585: penicillin-binding protein 2 [K05515; EC 3.4.16.4]
ASR50_04845: D-alanyl-D-alanine carboxypeptidase [K07258; EC 3.4.16.4]
ASR50_16370: D-alanyl-D-alanine carboxypeptidase [K07258; EC 3.4.16.4]
ASR50_19135: D-alanyl-D-alanine carboxypeptidase [K07258; EC 3.4.16.4]
ASR50_22195: D-alanyl-D-alanine carboxypeptidase [K07258; EC 3.4.16.4]
ASR50_32695: peptidase M15 [K07258; EC 3.4.16.4]
ASR50_14905: D-alanyl-D-alanine carboxypeptidase [K07259; EC 3.4.16.4, 3.4.21.-]
ASR50_03205: hypothetical protein [K16937; EC 1.8.5.2]
ASR50_21895: hypothetical protein [K16937; EC 1.8.5.2]
ASR50_10500: cytochrome C oxidase subunit IV [K27109; EC 7.1.1.9]

Modules complete in this genome:
Valine/isoleucine biosynthesis, pyruvate => valine / 2-oxobutanoate => isoleucine (M00019)
Serine biosynthesis, glycerate-3P => serine (M00020)
GABA (gamma-Aminobutyrate) shunt (M00027)
C10-C20 isoprenoid biosynthesis, bacteria (M00364)
C10-C20 isoprenoid biosynthesis, archaea (M00365)
Histidine biosynthesis, PRPP => histidine (M00026)
Ornithine biosynthesis, glutamate => ornithine (M00028)
Methionine degradation (M00035)
De novo purine biosynthesis, PRPP + glutamine => IMP (M00048)
Adenine ribonucleotide biosynthesis, IMP => ADP,ATP (M00049)
Guanine ribonucleotide biosynthesis, IMP => GDP,GTP (M00050)
Pyrimidine ribonucleotide biosynthesis, UMP => UDP/UTP,CDP/CTP (M00052)
Ectoine biosynthesis, aspartate => ectoine (M00033)
Deoxyribonucleotide biosynthesis, ADP/GDP/CDP/UDP => dATP/dGTP/dCTP/dUTP (M00053)
beta-Oxidation, acyl-CoA synthesis (M00086)
Cysteine biosynthesis, homocysteine + serine => cysteine (M00338)
NADH:quinone oxidoreductase, prokaryotes (M00144)
Succinate dehydrogenase, prokaryotes (M00149)
Citrate cycle, first carbon oxidation, oxaloacetate => 2-oxoglutarate (M00010)
Citrate cycle, second carbon oxidation, 2-oxoglutarate => oxaloacetate (M00011)
Glycolysis, core module involving three-carbon compounds (M00002)
Gluconeogenesis, oxaloacetate => fructose-6P (M00003)
Pentose phosphate pathway (Pentose phosphate cycle) (M00004)
PRPP biosynthesis, ribose-5P => PRPP (M00005)
Pentose phosphate pathway, oxidative phase, glucose-6P => ribulose-5P (M00006)
Glycolysis (Embden-Meyerhof pathway), glucose => pyruvate (M00001)
NAD biosynthesis, aspartate => quinolinate => NAD (M00115)
Pantothenate biosynthesis, valine/L-aspartate => pantothenate (M00119)
Pentose phosphate pathway, non-oxidative phase, fructose-6P => ribose-5P (M00007)
Citrate cycle (TCA cycle, Krebs cycle) (M00009)
Proline biosynthesis, glutamate => proline (M00015)
Lysine biosynthesis, succinyl-DAP pathway, aspartate => lysine (M00016)
Methionine biosynthesis, aspartate => homoserine => methionine (M00017)
Threonine biosynthesis, aspartate => homoserine => threonine (M00018)
Coenzyme A biosynthesis, pantothenate => CoA (M00120)
Cobalamin biosynthesis, cobyrinate a,c-diamide => cobalamin (M00122)
Biotin biosynthesis, pimeloyl-ACP/CoA => biotin (M00123)
C5 isoprenoid biosynthesis, non-mevalonate pathway (M00096)
Lycopene biosynthesis, geranylgeranyl-PP => lycopene (M00097)
Assimilatory sulfate reduction, sulfate => H2S (M00176)
Type II polyketide backbone biosynthesis, acyl-CoA + malonyl-CoA => polyketide (M00778)
Purine degradation, xanthine => urea (M00546)
Cytochrome bc1 complex respiratory unit (M00151)
Cytochrome c oxidase, prokaryotes (M00155)
UDP-Glc biosynthesis, Glc => UDP-Glc (M00549)
Glycine cleavage system (M00621)
Galactose degradation, Leloir pathway, galactose => alpha-D-glucose-1P (M00632)
UDP-Gal biosynthesis, Gal => UDP-Gal (M00554)
Isoleucine biosynthesis, threonine => 2-oxobutanoate => isoleucine (M00570)
F-type ATPase, prokaryotes and chloroplasts (M00157)
Phosphate acetyltransferase-acetate kinase pathway, acetyl-CoA => acetate (M00579)
Leucine biosynthesis, 2-oxoisovalerate => 2-oxoisocaproate (M00432)
CAM (Crassulacean acid metabolism), dark (M00168)
Pyruvate oxidation, pyruvate => acetyl-CoA (M00307)
beta-Oxidation (M00087)
Phosphatidylethanolamine (PE) biosynthesis, PA => PS => PE (M00093)
Arginine biosynthesis, ornithine => arginine (M00844)
Siroheme biosynthesis, glutamyl-tRNA => siroheme (M00846)
Lipoic acid biosynthesis, plants and bacteria, octanoyl-ACP => dihydrolipoyl-E2/H (M00881)
Pyrimidine deoxyribonucleotide biosynthesis, UDP => dTTP (M00938)
Proline degradation, proline => glutamate (M00970)
Proline metabolism (M00972)
Heme biosynthesis, bacteria, glutamyl-tRNA => coproporphyrin III => heme (M00926)
UDP-GlcNAc biosynthesis, prokaryotes, Fru-6P => UDP-GlcNAc (M00909)
Adenine ribonucleotide degradation, AMP => Urate (M00958)
Pyridoxal phosphate biosynthesis, R5P + glyceraldehyde-3P + glutamine => pyridoxal-P (M00916)
Menaquinone biosynthesis, futalosine pathway (M00930)
UDP-MurNAc biosynthesis, Fru-6P => UDP-MurNAc (M00995)
Ornithine-ammonia cycle (M00978)
GDP-Man biosynthesis, Fru-6P => GDP-Man (M01000)

Related pathways:
Glycolysis / Gluconeogenesis; Citrate cycle (TCA cycle); Pentose phosphate pathway; Pentose and glucuronate interconversions; Fructose and mannose metabolism; Galactose metabolism; Ascorbate and aldarate metabolism; Fatty acid biosynthesis; Fatty acid degradation; Ubiquinone and other terpenoid-quinone biosynthesis; Oxidative phosphorylation; Arginine biosynthesis; Purine metabolism; Pyrimidine metabolism; Alanine, aspartate and glutamate metabolism; Tetracycline biosynthesis; Glycine, serine and threonine metabolism; Monobactam biosynthesis; Cysteine and methionine metabolism; Valine, leucine and isoleucine degradation; Valine, leucine and isoleucine biosynthesis; Lysine biosynthesis; Lysine degradation; Penicillin and cephalosporin biosynthesis; Arginine and proline metabolism; Carbapenem biosynthesis; Histidine metabolism; Tyrosine metabolism; Phenylalanine metabolism; Chlorocyclohexane and chlorobenzene degradation; Benzoate degradation; Fluorobenzoate degradation; Tryptophan metabolism; Phenylalanine, tyrosine and tryptophan biosynthesis; Novobiocin biosynthesis; Phenazine biosynthesis; beta-Alanine metabolism; Taurine and hypotaurine metabolism; Phosphonate and phosphinate metabolism; Selenocompound metabolism; Cyanoamino acid metabolism; D-Amino acid metabolism; Glutathione metabolism; Starch and sucrose metabolism; Other glycan degradation; Other types of O-glycan biosynthesis; Mannose type O-glycan biosynthesis; Amino sugar and nucleotide sugar metabolism; Streptomycin biosynthesis; Polyketide sugar unit biosynthesis; Acarbose and validamycin biosynthesis; Lipopolysaccharide biosynthesis; O-Antigen nucleotide sugar biosynthesis; O-Antigen repeat unit biosynthesis; Exopolysaccharide biosynthesis; Peptidoglycan biosynthesis; Teichoic acid biosynthesis; Glycerolipid metabolism; Inositol phosphate metabolism; Glycerophospholipid metabolism; alpha-Linolenic acid metabolism; Sphingolipid metabolism; Pyruvate metabolism; Dioxin degradation; Xylene degradation; Toluene degradation; Chloroalkane and chloroalkene degradation; Naphthalene degradation; Aminobenzoate degradation; Glyoxylate and dicarboxylate metabolism; Propanoate metabolism; Styrene degradation; Butanoate metabolism; C5-Branched dibasic acid metabolism; One carbon pool by folate; Methane metabolism; Thiamine metabolism; Riboflavin metabolism; Vitamin B6 metabolism; Nicotinate and nicotinamide metabolism; Pantothenate and CoA biosynthesis; Biotin metabolism; Lipoic acid metabolism; Folate biosynthesis; Porphyrin metabolism; Terpenoid backbone biosynthesis; Carotenoid biosynthesis; Pinene, camphor and geraniol degradation; Sesquiterpenoid and triterpenoid biosynthesis; Nitrogen metabolism; Sulfur metabolism; Caprolactam degradation; Degradation of flavonoids; Steroid degradation; Biosynthesis of various plant secondary metabolites; Biosynthesis of unsaturated fatty acids; Biosynthesis of vancomycin group antibiotics; Biosynthesis of type II polyketide backbone; Biosynthesis of type II polyketide products; Biosynthesis of enediyne antibiotics
